One subsystem of Latilactobacillus_curvatus_ELA204093_testmultiplegenomes (TheMEMOLab/SalmonMicrobialGenomeAtlas_SMGA), a genome-scale metabolic model of Latilactobacillus curvatus: 7 reactions and 7 genes.

- D-aspartate <-> L-aspartate in the cytosol. aspartase racemase (EC 5.1.1.13), encoded by Latilactobacillus_curvatus_ELA204093__testmultiplegenomes.RAST.CDS.701.
- L-aspartate + ATP + L-glutamine + H2O -> AMP + L-asparagine + L-glutamate + H+ + Diphosphate in the cytosol. Asparagine Synthase (Glutamine-Hydrolysing) (EC 6.3.5.4), encoded by Latilactobacillus_curvatus_ELA204093__testmultiplegenomes.RAST.CDS.996.
- L-asparagine + H2O -> L-aspartate + Ammonium in the cytosol. L-Asparagine Amidohydrolase / Cyanoamino Acid Metabolism / Nitrogen Metabolism Ec:3.5.1.1 Ec:3.5.1.38, encoded by Latilactobacillus_curvatus_ELA204093__testmultiplegenomes.RAST.CDS.116.
- L-aspartate + H+ <-> L-alanine + CO2 in the cytosol. L-aspartate 4-carboxy-lyase (L-alanine-forming) (EC 4.1.1.12), encoded by Latilactobacillus_curvatus_ELA204093__testmultiplegenomes.RAST.CDS.703.
- L-alanine <-> D-alanine in the cytosol. Alanine Racemase (EC 5.1.1.1), encoded by Latilactobacillus_curvatus_ELA204093__testmultiplegenomes.RAST.CDS.52 or Latilactobacillus_curvatus_ELA204093__testmultiplegenomes.RAST.CDS.701.
- 2 D-alanine + ATP -> ADP + D-Alanyl-D-alanine + H+ + phosphate in the cytosol. D-alanine--D-alanine ligase (EC 6.3.2.4), encoded by Latilactobacillus_curvatus_ELA204093__testmultiplegenomes.RAST.CDS.407.
- 2-Oxoglutarate + L-aspartate <-> L-glutamate + Oxaloacetate in the cytosol. Aspartate Transaminase (EC 2.6.1.1), encoded by Latilactobacillus_curvatus_ELA204093__testmultiplegenomes.RAST.CDS.1717.

Subsystem: Alanine and aspartate metabolism